Path2Models BMID000000141116: Reactions with no subsystem (part 3 of 3)
Organism: Thermotoga neapolitana (strain ATCC 49049 / DSM 4359 / NS-E)
500 reactions and 292 genes.

reaction | equation | compartment | EC | gene rule | PMID
MNXR63001_i | L-glutamate + N-acetylglutaminylglutamine amide <=> L-glutamine zwitterion + N-acetylglutaminylglutamine | intracellular | - | MetaCyc_GJFG_206_MONOMER or MetaCyc_GJFG_575_MONOMER | -
MNXR63000_i | H(+) + CoA + H2O + N-acetylglutaminylglutamine <=> acetyl-CoA(4-) + 2 L-glutamine zwitterion | intracellular | - | - | -
MNXR37935_i | a 5,10-methylene-tetrahydrofolate + ATP + L-glutamate <=> a 5,10-methylene-tetrahydrofolate + ADP + phosphate | intracellular | 6.3.2.17 | MetaCyc_GJFG_547_MONOMER | -
MNXR37110_i | ATP + an N10-formyl-tetrahydrofolate + L-glutamate <=> ADP + an N10-formyl-tetrahydrofolate + phosphate | intracellular | 6.3.2.17 | MetaCyc_GJFG_547_MONOMER | -
MNXR22800_i | 2 a biotinylated [BCCP monomer] <=> a biotinylated [BCCP dimer] | intracellular | - | - | -
(R)-2-hydroxybutane-1,2,4-tricarboxylate hydro-lyase [(1R,2S)-1-hydroxybutane-1,2,4-tricarboxylate-forming] | (1R,2S)-homoisocitrate <=> (2R)-homocitrate | intracellular | 4.2.1.114 | CTN_0391 or CTN_0393 | -
3-isopropylmalate dehydratase | (2S)-2-isopropylmalate(2-) <=> (2R,3S)-3-isopropylmalate(2-) | intracellular | 4.2.1.33 | CTN_0114 or CTN_0113 or MetaCyc_GJFG_114_MONOMER or MetaCyc_GJFG_115_MONOMER or MetaCyc_GJFG_403_MONOMER or MetaCyc_GJFG_405_MONOMER | -
MNXR26369_i | H(+) + UDP-N-acetylmuramoyl-L-alanyl-gamma-D-glutamyl-L-lysyl-D-alanyl-D-alanine(3-) + ADP + phosphate <=> ATP + D-alanyl-D-alanine + UDP-N-acetylmuramoyl-L-alanyl-D-gamma-glutamyl-L-lysine(3-) | intracellular | 6.3.2.10 | MetaCyc_GJFG_462_MONOMER | -
MNXR36908_i | H2O + cellodextrin <=> beta-cellobiose | intracellular | 3.2.1.176, 3.2.1.91 | - | -
MNXR62577_i | H2O + maltotetraose <=> 2 beta-cellobiose | intracellular | 3.2.1.-, 3.2.1.91 | - | -
MNXR37050_i | beta-D-glucose + alpha-D-glucose 1-phosphate(2-) <=> beta-cellobiose + phosphate | intracellular | 2.4.1.20 | MetaCyc_GJFG_810_MONOMER | -
cellobiose glucohydrolase | 2 beta-D-glucose <=> beta-cellobiose + H2O | intracellular | 3.2.1.108, 3.2.1.21, 3.2.1.74 | MetaCyc_GJFG_697_MONOMER or MetaCyc_GJFG_809_MONOMER | -
MNXR37051_i | cellodextrin + phosphate <=> a 1,4-β-D-glucan + alpha-D-glucose 1-phosphate(2-) | intracellular | 2.4.1.49 | MetaCyc_GJFG_1741_MONOMER | -
MNXR19791_i | beta-D-glucose + a 1,4-β-D-glucan <=> a 1,4-β-D-glucan | intracellular | 3.2.1.74 | MetaCyc_GJFG_697_MONOMER or MetaCyc_GJFG_809_MONOMER | -
MNXR61973_i | limit dextrin + alpha-D-glucose 1-phosphate(2-) <=> glycogen + phosphate | intracellular | 2.4.1.1 | MetaCyc_GJFG_1454_MONOMER | -
MNXR63227_i | H2O + glycogen <=> linear maltodextrin | intracellular | 3.2.1.68 | MetaCyc_GJFG_799_MONOMER | -
MNXR61837_i | linear maltodextrin <=> a maltooligosyl-trehalose | intracellular | 5.4.99.15 | - | -
MNXR61690_i | alpha,alpha-trehalose + linear maltodextrin <=> a maltooligosyl-trehalose | intracellular | 3.2.1.141 | MetaCyc_GJFG_764_MONOMER or MetaCyc_GJFG_793_MONOMER or MetaCyc_GJFG_808_MONOMER | -
MNXR62565_i | starch + H2O <=> D-glucopyranose + linear maltodextrin + beta-maltose | intracellular | 3.2.1.- | MetaCyc_GJFG_764_MONOMER or MetaCyc_GJFG_793_MONOMER or MetaCyc_GJFG_808_MONOMER | -
1,4-alpha-D-Glucan:orthophosphate alpha-D-glucosyltransferase | linear maltodextrin + phosphate <=> linear maltodextrin + alpha-D-glucose 1-phosphate(2-) | intracellular | 2.4.1.1 | MetaCyc_GJFG_1454_MONOMER | -
MNXR62566_i | linear maltodextrin + alpha-D-glucose <=> linear maltodextrin + beta-maltose | intracellular | 2.4.1.25 | MetaCyc_GJFG_305_MONOMER | -
MNXR39720_i | H2O + alpha-maltotriose <=> beta-maltose + alpha-D-glucose | intracellular | 3.2.1.20 | MetaCyc_GJFG_788_MONOMER or MetaCyc_GJFG_1548_MONOMER or MetaCyc_GJFG_1597_MONOMER | -
MNXR61672_i | starch + H2O <=> glucose + beta-maltose | intracellular | 3.2.1.1 | MetaCyc_GJFG_764_MONOMER or MetaCyc_GJFG_793_MONOMER or MetaCyc_GJFG_808_MONOMER | -
MNXR39733_i | beta-D-glucose + alpha-maltoheptaose <=> alpha-maltohexaose + beta-maltose | intracellular | - | MetaCyc_GJFG_305_MONOMER | -
MNXR39730_i | beta-D-glucose + alpha-maltotetraose <=> alpha-maltotriose + beta-maltose | intracellular | 2.4.1.25 | MetaCyc_GJFG_305_MONOMER | -
MNXR59098_i | H2O + pullulans <=> alpha-maltotriose | intracellular | 3.2.1.135, 3.2.1.41, 3.2.1.54 | MetaCyc_GJFG_799_MONOMER | -
MNXR39737_i | alpha-maltotriose + alpha-D-glucose 1-phosphate(2-) <=> alpha-maltotetraose + phosphate | intracellular | 2.4.1.1 | MetaCyc_GJFG_1454_MONOMER | -
MNXR63884_i | H2O + limit dextrin <=> alpha-maltotetraose + a debranched limit dextrin | intracellular | 3.2.1.33 | MetaCyc_GJFG_799_MONOMER | -
MNXR19762_i | beta-D-glucose + a debranched limit dextrin <=> a limit dextrin with short branches + H2O | intracellular | 3.2.1.33 | - | -
MNXR63669_i | limit dextrin <=> a limit dextrin with short branches | intracellular | 2.4.1.25 | MetaCyc_GJFG_305_MONOMER | -
MNXR37839_i | alpha-D-glucose 1-phosphate(2-) <=> a debranched limit dextrin + phosphate | intracellular | 2.4.1.1 | MetaCyc_GJFG_1454_MONOMER | -
MNXR37145_i | alpha-maltotetraose + alpha-D-glucose 1-phosphate(2-) <=> glycogen + phosphate | intracellular | 2.4.1.1 | MetaCyc_GJFG_1454_MONOMER | -
MNXR61970_i | alpha-D-glucose <=> glycogen | intracellular | 2.4.1.18 | - | -
MNXR62592_i | alpha-maltotriose + glucan <=> D-glucopyranose + glucan | intracellular | 2.4.1.25 | MetaCyc_GJFG_305_MONOMER | -
MNXR61734_i | H2O + alpha-D-glucose <=> alpha-maltohexaose + alpha-D-glucose | intracellular | 3.2.1.1, 3.2.1.98 | MetaCyc_GJFG_764_MONOMER or MetaCyc_GJFG_793_MONOMER or MetaCyc_GJFG_808_MONOMER | -
MNXR14470_i | H2O + nigerose <=> 2 alpha-D-glucose | intracellular | 3.2.1.-, 3.2.1.20, 3.2.1.3 | MetaCyc_GJFG_1880_MONOMER | -
MNXR61972_i | ADP + alpha-D-glucose <=> ADP-D-glucose + alpha-D-glucose | intracellular | 2.4.1.21 | MetaCyc_GJFG_1727_MONOMER or MetaCyc_GJFG_1728_MONOMER | -
MNXR14493_i | H2O + alpha-maltose <=> 2 alpha-D-glucose | intracellular | 3.2.1.107, 3.2.1.20, 3.2.1.22, 3.2.1.48, 3.2.1.84 | MetaCyc_GJFG_788_MONOMER or MetaCyc_GJFG_1548_MONOMER or MetaCyc_GJFG_1597_MONOMER | -
MNXR62020_i | H2O + alpha-D-glucose <=> alpha-D-glucose + alpha-D-glucose | intracellular | 3.2.1.20 | MetaCyc_GJFG_788_MONOMER or MetaCyc_GJFG_1548_MONOMER or MetaCyc_GJFG_1597_MONOMER | -
MNXR61869_i | H2O + alpha-D-glucose <=> alpha-maltopentaose + alpha-D-glucose | intracellular | 3.2.1.1 | MetaCyc_GJFG_764_MONOMER or MetaCyc_GJFG_793_MONOMER or MetaCyc_GJFG_808_MONOMER | -
MNXR63885_i | phosphate + alpha-D-glucose <=> alpha-D-glucose 1-phosphate(2-) + alpha-D-glucose | intracellular | 2.4.1.1 | MetaCyc_GJFG_1454_MONOMER | -
MNXR22483_i | a long-linear glucan + alpha-D-glucose <=> a short glucan | intracellular | 2.4.1.25 | MetaCyc_GJFG_305_MONOMER | -
MNXR22480_i | H2O + a long-linear glucan <=> a short glucan | intracellular | 3.2.1.1 | MetaCyc_GJFG_764_MONOMER or MetaCyc_GJFG_793_MONOMER or MetaCyc_GJFG_808_MONOMER | -
MNXR19790_i | lichenan + H2O <=> a short glucan | intracellular | 3.2.1.73 | MetaCyc_GJFG_698_MONOMER | -
MNXR37560_i | a linear malto-oligosaccharide + phosphate <=> a linear malto-oligosaccharide + alpha-D-glucose 1-phosphate(2-) | intracellular | 2.4.1.1 | MetaCyc_GJFG_1454_MONOMER | -
MNXR37629_i | a long-linear glucan + phosphate <=> a long-linear glucan + alpha-D-glucose 1-phosphate(2-) | intracellular | 2.4.1.1 | MetaCyc_GJFG_1454_MONOMER | -
MNXR22479_i | a large-branched glucan + H2O <=> a long-linear glucan | intracellular | 3.2.1.41 | MetaCyc_GJFG_799_MONOMER | -
MNXR37313_i | beta-D-glucose 1-phosphate(2-) <=> alpha-D-glucose 1-phosphate(2-) | intracellular | - | - | -
MNXR62578_i | maltotetraose <=> cellulose + H2O | intracellular | 3.2.1.- | - | -
MNXR49662_i | cellodextrin <=> cellulose + H2O | intracellular | 3.2.1.4 | MetaCyc_GJFG_1141_MONOMER or MetaCyc_GJFG_1142_MONOMER or MetaCyc_GJFG_1564_MONOMER or MetaCyc_GJFG_1565_MONOMER or MetaCyc_GJFG_1566_MONOMER or MetaCyc_GJFG_1880_MONOMER | -
MNXR61542_i | H(+) + a 3-D-glucosyl-1,2-diacylglycerol + UDP <=> UDP-D-glucose(2-) + 1,2-diacyl-sn-glycerol | intracellular | 2.4.1.157 | MetaCyc_GJFG_1891_MONOMER | -
MNXR63367_i | a glucosylated glycogenin + UDP <=> a glucosylated glycogenin + UDP-D-glucose(2-) | intracellular | 2.4.1.11 | MetaCyc_GJFG_1727_MONOMER or MetaCyc_GJFG_1728_MONOMER | -
MNXR61714_i | H2O + a (1->5)-α-L-arabinan oligosaccharide <=> beta-L-arabinofuranose | intracellular | 3.2.1.55 | MetaCyc_GJFG_415_MONOMER | -
MNXR20792_i | (S)-4,5-dihydroxypentane-2,3-dione <=> (2S,4S)-2-methyl-2,4-dihydroxydihydrofuran-3-one | intracellular | - | - | -
MNXR20794_i | H2O + (2S,4S)-2-methyl-2,4-dihydroxydihydrofuran-3-one <=> (2S,4S)-2-methyl-2,3,3,4-tetrahydroxytetrahydrofuran | intracellular | - | - | -
MNXR63002_i | 2-Hydroxy-2,4-pentadienoate <=> (3Z)-2-oxopent-3-enoate | intracellular | - | - | -
MNXR62124_i | (S)-4,5-dihydroxypentane-2,3-dione <=> (2R,4S)-2-methyl-2,4-dihydroxydihydrofuran-3-one | intracellular | - | - | -
MNXR62125_i | H2O + (2R,4S)-2-methyl-2,4-dihydroxydihydrofuran-3-one <=> (2R,4S)-2-methyltetrahydrofuran-2,3,3,4-tetrol | intracellular | - | - | -
MNXR63492_i | myo-inositol + D-galactosylononitol <=> 1D-4-O-methyl-myo-inositol + galactinol | intracellular | 2.4.1.- | MetaCyc_GJFG_1874_MONOMER or MetaCyc_GJFG_1875_MONOMER | -
MNXR61709_i | an oligosaccharide + a fucose + a fucose sulfate <=> a fucoidan + H2O | intracellular | 3.2.1.44 | MetaCyc_GJFG_394_MONOMER | -
MNXR61684_i | alpha-L-fucopyranose + fragments of immunoglobuline G glycopeptide <=> an immunoglobulin G glycopeptide + H2O | intracellular | 3.2.1.127 | MetaCyc_GJFG_394_MONOMER | -
MNXR61924_i | D-lyxose <=> D-ribulose | intracellular | 5.3.1.3 | MetaCyc_GJFG_393_MONOMER | -
MNXR19655_i | DNA combined with exogenous DNA to form a recombinational junction <=> resolution of recombinational junction formation of two intact strands | intracellular | 3.1.22.4 | MetaCyc_GJFG_91_MONOMER or MetaCyc_GJFG_1164_MONOMER | -
MNXR49579_i | H2O + xyloglucan <=> a xyloglucan cellotetraose | intracellular | 3.2.1.- | - | -
MNXR49443_i | dipeptide <=> a small peptide | intracellular | - | MetaCyc_GJFG_344_MONOMER | -
MNXR62415_i | H2O + an N-acetyl-D-galactosalaminyl-[glycoprotein] <=> Polysaccharide + N-acetyl-beta-D-galactosamine | intracellular | 3.2.1.52 | MetaCyc_GJFG_1818_MONOMER or MetaCyc_GJFG_1819_MONOMER | -
4-hydroxy-3-methoxycinnamoyl-sugar hydrolase | 2 H(+) + Polysaccharide + ferulate <=> feruloyl-polysaccharide + H2O | intracellular | 3.1.1.73 | MetaCyc_GJFG_650_MONOMER | -
MNXR61712_i | an N-acetyl-β-D-hexosaminide + H2O <=> an N-acetyl-β-D-hexosamine + A | intracellular | 3.2.1.52 | MetaCyc_GJFG_1818_MONOMER or MetaCyc_GJFG_1819_MONOMER | -
MNXR62547_i | A + alpha-D-galactose <=> H2O + alpha-D-galactoside | intracellular | 3.2.1.22 | MetaCyc_GJFG_1429_MONOMER | -
MNXR61703_i | H2O + beta-D-mannoside <=> beta-D-mannose + A | intracellular | 3.2.1.25 | MetaCyc_GJFG_861_MONOMER or MetaCyc_GJFG_1391_MONOMER | -
MNXR61702_i | A + alpha-D-mannose <=> H2O + alpha-D-mannoside | intracellular | 3.2.1.24 | MetaCyc_GJFG_813_MONOMER or MetaCyc_GJFG_1387_MONOMER | -
MNXR62645_i | H2O + beta-D-GlcpNAc-(1->4)-beta-D-GlcpNAc-(1->4)-beta-D-GlcpNAc <=> N-acetyl-D-glucosamine + N,N'-diacetylchitobiose | intracellular | 3.2.1.52 | MetaCyc_GJFG_1818_MONOMER or MetaCyc_GJFG_1819_MONOMER | -
MNXR63873_i | single-stranded DNA <=> a short RNA Segment | intracellular | 2.7.7.- | MetaCyc_GJFG_1073_MONOMER | -
MNXR62102_i | ATP + cob(I)yrinate a,c-diamide <=> adenosylcob(III)yrinate a,c-diamide + triphosphate(4-) | intracellular | 2.5.1.17 | MetaCyc_GJFG_1060_MONOMER | -
ATP:D-hexose 6-phosphotransferase | H(+) + D-hexose 6-phosphate + ADP <=> D-hexose + ATP | intracellular | 2.7.1.1 | MetaCyc_GJFG_1056_MONOMER | -
MNXR21669_i | H2O + 5-chloro-4-hydroxy-2-oxopentanoate <=> 5-chloro-5-deoxy-D-ribonate | intracellular | 4.2.1.- | MetaCyc_GJFG_118_MONOMER | -
MNXR61838_i | ATP + double-stranded DNA <=> a negatively supercoiled DNA + ADP + phosphate | intracellular | 5.99.1.3 | MetaCyc_GJFG_1532_MONOMER or MetaCyc_GJFG_1791_MONOMER | -
MNXR20040_i | a negatively supercoiled DNA <=> a relaxed DNA | intracellular | 5.99.1.2 | MetaCyc_GJFG_440_MONOMER | -
MNXR19579_i | H(+) + a protein N-phospho-L-histidine + ADP <=> ATP + a [protein]-L-histidine | intracellular | 2.7.13.3 | MetaCyc_GJFG_749_MONOMER or MetaCyc_GJFG_1769_MONOMER | -
MNXR48354_i | a tRNA pseudouridine38-40 <=> a tRNA uridine38-40 | intracellular | 5.4.99.12 | MetaCyc_GJFG_1766_MONOMER | -
MNXR63934_i | protoporphyrinogen(2-) + 3 a menaquinone <=> 3 a menaquinol + Protoporphyrin | intracellular | 1.3.5.3 | - | -
MNXR52112_i | succinate(2-) + a menaquinone <=> a menaquinol + fumarate(2-) | intracellular | 1.3.5.4 | - | -
MNXR22505_i | L-canavanine + fumarate(2-) <=> canavaninosuccinate | intracellular | 4.3.2.1 | MetaCyc_GJFG_1222_MONOMER | -
MNXR61653_i | H2O + a tRNA precursor <=> mature tRNA + a single-stranded oligoribonucleotide | intracellular | 3.1.26.11 | MetaCyc_GJFG_1758_MONOMER | -
MNXR61980_i | CoA + O-succinyl-L-homoserinate(1-) <=> L-homoserine zwitterion + succinyl-CoA | intracellular | 2.3.1.46 | MetaCyc_GJFG_1742_MONOMER | -
RXN-14029 | a purine 2'-deoxyribonucleoside: + phosphate <=> purine nucleobase + 2-deoxy-alpha-D-ribose 1-phosphate(2-) | intracellular | - | MetaCyc_GJFG_889_MONOMER or MetaCyc_GJFG_890_MONOMER or MetaCyc_GJFG_965_MONOMER | -
MNXR37677_i | purine ribonucleoside + arsenate(2-) <=> ribose-1-arsenate + purine nucleobase | intracellular | 2.4.2.1 | MetaCyc_GJFG_889_MONOMER or MetaCyc_GJFG_890_MONOMER or MetaCyc_GJFG_965_MONOMER | -
MNXR37237_i | purine ribonucleoside + phosphate <=> alpha-D-ribose 1-phosphate(2-) + purine nucleobase | intracellular | 2.4.2.1 | MetaCyc_GJFG_889_MONOMER or MetaCyc_GJFG_890_MONOMER or MetaCyc_GJFG_965_MONOMER | -
MNXR62083_i | H(+) + pyrimidine nucleoside + phosphate <=> alpha-D-ribose 1-phosphate(2-) + pyrimidine nucleobase | intracellular | 2.4.2.2 | MetaCyc_GJFG_761_MONOMER | -
MNXR20037_i | a cis-Δ3-decenoyl-[acp] <=> a trans-Δ2-decenoyl-[acp] | intracellular | 5.3.3.14 | - | -
MNXR5448_i | H(+) + ADP + L-ribulose 5-phosphate(2-) <=> ATP + L-ribulose | intracellular | 2.7.1.16 | MetaCyc_GJFG_601_MONOMER | -
MNXR5440_i | L-ribulose <=> L-arabinopyranose | intracellular | 5.3.1.4 | MetaCyc_GJFG_421_MONOMER | -
D-ribose pyranase | beta-D-ribopyranose <=> beta-D-ribose | intracellular | 5.-.-.-, 5.4.99.-, 5.5.1.n1 | MetaCyc_GJFG_1664_MONOMER | -
MNXR19809_i | a (1->5)-α-L-arabinan oligosaccharide <=> an L-arabinan + H2O | intracellular | 3.2.1.99 | - | -
MNXR24206_i | an insertion sequence element IS30 <=> an insertion sequence IS30 with integrated transposon | intracellular | 2.7.7.- | MetaCyc_GJFG_419_MONOMER or MetaCyc_GJFG_1621_MONOMER or MetaCyc_GJFG_1622_MONOMER | -
aryl-sulfate sulfohydrolase | H(+) + phenol + sulfate <=> aryl sulfate + H2O | intracellular | 3.1.6.1 | MetaCyc_GJFG_920_MONOMER or MetaCyc_GJFG_921_MONOMER | -
MNXR62606_i | H2O + Asn-tRNA(Asn) <=> 2 H(+) + L-asparagine zwitterion + tRNA(Asn) | intracellular | 3.1.1.29 | MetaCyc_GJFG_859_MONOMER | -
MNXR61873_i | H2O + N-substituted aminoacyl-tRNA <=> an N-substituted amino acid + polynucleotide | intracellular | 3.1.1.29 | MetaCyc_GJFG_859_MONOMER | -
MNXR19906_i | cleaved repressor LexA <=> repressor LexA | intracellular | 3.4.21.88 | MetaCyc_GJFG_1534_MONOMER | -
RXN-14026 | CMP + H2O <=> cytidine + phosphate | intracellular | - | MetaCyc_GJFG_841_MONOMER | -
MNXR64216_i | H2O + UDP-sugar <=> 2 H(+) + alpha-D-hexose 1-phosphate(2-) + UMP(2-) | intracellular | 3.6.1.45 | MetaCyc_GJFG_841_MONOMER | -
RXN-14025 | UMP(2-) + H2O <=> uridine + phosphate | intracellular | - | MetaCyc_GJFG_841_MONOMER | -
MNXR37391_i | ditrans,octacis-undecaprenyl phosphate + UDP-N-acetylmuramoyl-L-alanyl-γ-D-glutamyl-L-lysyl-D-alanine <=> N-acetylmuramoyl-L-alanyl-γ-D-glutamyl-L-lysyl- D-alanyl-diphosphoundecaprenol + UMP(2-) | intracellular | 2.7.8.13 | MetaCyc_GJFG_463_MONOMER | -
MNXR36198_i | UDP-N-acetylmuramoyl-L-alanyl-gamma-D-glutamyl-L-lysyl-D-alanyl-D-alanine(3-) + ditrans,octacis-undecaprenyl phosphate <=> undecaprenyldiphosphonato-N-acetylmuramoyl-L-alanyl-D-gamma-glutamyl-L-lysyl-D-alanyl-D-alanine + UMP(2-) | intracellular | 2.7.8.13 | MetaCyc_GJFG_463_MONOMER | -
MNXR62269_i | UDP-N-acetylmuramoyl-L-alanyl-D-glutamyl-6-carboxy-L-lysyl-D-alanyl-D-alanine + trans,octacis-decaprenyl phosphate <=> N-acetylmuramoyl-pentapeptide-diphospho-decaprenol + UMP(2-) | intracellular | 2.7.8.- | MetaCyc_GJFG_463_MONOMER | -
MNXR62270_i | H(+) + N-acetylglucosamine--N-acetylmuramyl-(pentapeptide) pyrophosphoryl-decaprenol + UDP <=> N-acetylmuramoyl-pentapeptide-diphospho-decaprenol + UDP-N-acetyl-alpha-D-glucosamine(2-) | intracellular | 2.4.1.227 | MetaCyc_GJFG_466_MONOMER | -
MNXR61737_i | a DNA containing pyrimidine dimer + H2O <=> a DNA containing abasic site | intracellular | 3.2.2.17 | MetaCyc_GJFG_827_MONOMER | -
MNXR20028_i | a 3'-terminal unsaturated sugar + a 5'-phosphopolynucleotide <=> a DNA containing abasic site | intracellular | 4.2.99.18 | MetaCyc_GJFG_307_MONOMER or MetaCyc_GJFG_1293_MONOMER | -
MNXR24190_i | a 3' half-tRNA molecule with a hydroxyl on its 5' end <=> a ligated tRNA | intracellular | 6.5.1.- | MetaCyc_GJFG_822_MONOMER | -
MNXR24194_i | a DNA segment <=> a DNA segment in reverse orientation | intracellular | 5.99.1.- | MetaCyc_GJFG_821_MONOMER | -
MNXR63102_i | H2O + (R)-4-hydroxymandelonitrile beta-D-glucoside <=> beta-D-glucose + hydrogen cyanide + 4-hydroxybenzaldehyde | intracellular | 3.2.1.21 | MetaCyc_GJFG_697_MONOMER or MetaCyc_GJFG_809_MONOMER | -
MNXR23025_i | H2O + cis-beta-D-glucosyl-2-hydroxycinnamate <=> beta-D-glucose + cis-2-coumarate | intracellular | 3.2.1.21 | MetaCyc_GJFG_697_MONOMER or MetaCyc_GJFG_809_MONOMER | -
MNXR63103_i | H2O + linustatin <=> beta-D-glucose + linamarin | intracellular | 3.2.1.21 | MetaCyc_GJFG_697_MONOMER or MetaCyc_GJFG_809_MONOMER | -
MNXR63104_i | H2O + neolinustatin <=> beta-D-glucose + lotaustralin | intracellular | 3.2.1.21 | MetaCyc_GJFG_697_MONOMER or MetaCyc_GJFG_809_MONOMER | -
MNXR49061_i | beta-D-glucose + a non glucosylated glucose acceptor <=> beta-D-glucoside + H2O | intracellular | 3.2.1.21 | MetaCyc_GJFG_697_MONOMER or MetaCyc_GJFG_809_MONOMER | -
MNXR19767_i | H2O + a 1,3-β-D-glucan <=> beta-D-glucose + a 1,3-β-D-glucan | intracellular | 3.2.1.39 | MetaCyc_GJFG_698_MONOMER | -
MNXR20123_i | H2O + beta-melibiose <=> beta-D-glucose + alpha-D-galactose | intracellular | 3.2.1.22 | MetaCyc_GJFG_1429_MONOMER | -
MNXR61892_i | H2O + alpha-lactose <=> beta-D-glucose + beta-D-galactose | intracellular | 3.2.1.108, 3.2.1.23 | MetaCyc_GJFG_389_MONOMER or MetaCyc_GJFG_1425_MONOMER or MetaCyc_GJFG_1427_MONOMER or MetaCyc_GJFG_1428_MONOMER | -
3-Ketolactose galactohydrolase | H2O + 3'-ketolactose <=> beta-D-glucose + 3-keto-beta-D-galactose | intracellular | 3.2.1.23 | MetaCyc_GJFG_1425_MONOMER or MetaCyc_GJFG_1427_MONOMER or MetaCyc_GJFG_1428_MONOMER | -
MNXR61839_i | H2O + 6-phosphonato-beta-D-glucosyl-(1->4)-D-glucose(2-) <=> beta-D-glucose + beta-D-glucose 6-phosphate(2-) | intracellular | 3.2.1.86 | MetaCyc_GJFG_1336_MONOMER | -
MNXR19759_i | beta-D-fructofuranose + beta-D-glucose 6-phosphate(2-) <=> sucrose 6(F)-phosphate(2-) + H2O | intracellular | 3.2.1.26 | MetaCyc_GJFG_1112_MONOMER | -
MNXR63976_i | H2O + methyl β-D-glucoside 6-phosphate <=> methanol + beta-D-glucose 6-phosphate(2-) | intracellular | 3.2.1.86 | MetaCyc_GJFG_1336_MONOMER | -
MNXR21002_i | H(+) + methanol + indole-3-acetate <=> methyl indole-3-acetate + H2O | intracellular | 3.1.1.1 | MetaCyc_GJFG_686_MONOMER | -
MNXR24752_i | H(+) + methanol + salicylate <=> methyl salicylate + H2O | intracellular | 3.1.1.1 | MetaCyc_GJFG_686_MONOMER | -
MNXR62209_i | H2O + methyl (-)-jasmonate <=> H(+) + methanol + jasmonate | intracellular | 3.1.1.1 | MetaCyc_GJFG_686_MONOMER | -
MNXR8754_i | beta-D-galactose <=> alpha-D-galactose | intracellular | 5.1.3.3, 5.1.3.- | MetaCyc_GJFG_414_MONOMER | -
MNXR20373_i | H(+) + alpha-D-galactose 1-phosphate(2-) + ADP <=> ATP + alpha-D-galactose | intracellular | 2.7.1.6 | MetaCyc_GJFG_1431_MONOMER | -
MNXR21524_i | stachyose + H2O <=> alpha-D-galactose + raffinose | intracellular | 3.2.1.22 | MetaCyc_GJFG_1429_MONOMER | -
MNXR6513_i | H2O + raffinose <=> sucrose + alpha-D-galactose | intracellular | 3.2.1.-, 3.2.1.22 | MetaCyc_GJFG_1429_MONOMER | -
MNXR22116_i | H2O + XXLG xyloglucan oligosaccharide <=> beta-D-galactose + XXXG xyloglucan oligosaccharide | intracellular | 3.2.1.23 | MetaCyc_GJFG_1425_MONOMER or MetaCyc_GJFG_1427_MONOMER or MetaCyc_GJFG_1428_MONOMER | -
MNXR22117_i | H2O + XLXG xyloglucan oligosaccharide <=> beta-D-galactose + XXXG xyloglucan oligosaccharide | intracellular | 3.2.1.23 | MetaCyc_GJFG_1425_MONOMER or MetaCyc_GJFG_1427_MONOMER or MetaCyc_GJFG_1428_MONOMER | -
MNXR22118_i | 2 H2O + XLLG xyloglucan oligosaccharide <=> 2 beta-D-galactose + XXXG xyloglucan oligosaccharide | intracellular | 3.2.1.23 | MetaCyc_GJFG_1425_MONOMER or MetaCyc_GJFG_1427_MONOMER or MetaCyc_GJFG_1428_MONOMER | -
MNXR61701_i | H2O + a beta-D-galactoside <=> beta-D-galactose + a non galactosylated galactose acceptor | intracellular | 3.2.1.23 | MetaCyc_GJFG_389_MONOMER or MetaCyc_GJFG_1425_MONOMER or MetaCyc_GJFG_1427_MONOMER or MetaCyc_GJFG_1428_MONOMER | -
MNXR22478_i | starch + H2O <=> a large-branched glucan | intracellular | 3.2.1.1 | MetaCyc_GJFG_764_MONOMER or MetaCyc_GJFG_793_MONOMER or MetaCyc_GJFG_808_MONOMER | -
RXN-14006 | S-methyl-5-thio-D-ribulose 1-phosphate(2-) <=> 1-methylthio-xylulose 5-phosphate: C6H11O7PS | intracellular | - | - | -
MNXR32942_i | aldehydo-D-xylose <=> D-xylulose | intracellular | 5.3.1.5 | MetaCyc_GJFG_747_MONOMER | -
MNXR5372_i | H(+) + D-xylulose 5-phosphate(2-) + ADP <=> ATP + D-xylulose | intracellular | 2.7.1.17 | MetaCyc_GJFG_601_MONOMER | -
MNXR2316_i | (6R)-5,10-methenyltetrahydrofolate + ADP + phosphate <=> (6S)-5-formyltetrahydrofolate(2-) + ATP | intracellular | 6.3.3.2 | - | -
MNXR61716_i | beta-D-Glucan <=> a β-D-glucan with a C3-substituted glucose | intracellular | 3.2.1.6 | MetaCyc_GJFG_698_MONOMER | -
MNXR62348_i | a peptidoglycan dimer (meso-diaminopimelate containing) + 2 H2O <=> a peptidoglycan with D,D cross-links (meso-diaminopimelate containing) + 2 D-alanine zwitterion + Undecaprenyl diphosphate | intracellular | 3.4.16.4 | MetaCyc_GJFG_1752_MONOMER | -
MNXR21182_i | 4 H2O + 2 a peptidoglycan dimer (mycobacteria) <=> H(+) + a peptidoglycan with D,D cross-links (mycobacteria) + 4 D-alanine zwitterion + ω, mono-trans,octa-cis-decaprenyl diphosphate | intracellular | - | - | -
MNXR21372_i | H(+) + ω, mono-trans,octa-cis-decaprenyl diphosphate + a peptidoglycan dimer (mycobacteria) <=> 2 N-acetylglucosamine--N-acetylmuramyl-(pentapeptide) pyrophosphoryl-decaprenol | intracellular | 2.4.1.- | - | -
MNXR21181_i | 4 H2O + 2 a peptidoglycan dimer (mycobacteria) <=> H(+) + a peptidoglycan with L,D cross-links (mycobacteria) + 4 D-alanine zwitterion + ω, mono-trans,octa-cis-decaprenyl diphosphate | intracellular | - | - | -
MNXR61525_i | undecaprenyldiphosphonato-N-acetyl-(N-acetylglucosaminyl)muramoyl-L-alanyl-gamma-D-glutamyl-L-lysyl-D-alanyl-D-alanine + peptidoglycan <=> peptidoglycan + Undecaprenyl diphosphate | intracellular | 2.4.1.129 | MetaCyc_GJFG_1737_MONOMER | -
MNXR63920_i | H(+) + a peptidoglycan dimer (meso-diaminopimelate containing) + Undecaprenyl diphosphate <=> 2 N-acetylmuramoyl-L-alanyl-D-glutamyl-meso-2,6-diaminopimelyl-D-alanyl-D-alanine-diphosphoundecaprenyl-N-acetylglucosamine | intracellular | 2.4.1.129 | - | -
MNXR22021_i | H2O + salicyl-6-hydroxy-2-cyclohexene-on-oyl <=> H(+) + salicyl alcohol + 6-hydroxy-2-cyclohexen-one-carboxylate | intracellular | 3.1.1.1 | MetaCyc_GJFG_686_MONOMER | -
MNXR22022_i | H2O + benzyl-6-hydroxy-2-cyclohexene-on-oyl <=> H(+) + benzyl alcohol + 6-hydroxy-2-cyclohexen-one-carboxylate | intracellular | 3.1.1.1 | MetaCyc_GJFG_686_MONOMER | -
MNXR22237_i | H2O + an all-trans-retinyl ester <=> oleate + all-trans-retinol | intracellular | 3.1.1.1 | MetaCyc_GJFG_686_MONOMER | -
MNXR63914_i | alpha-lactose <=> beta-(1->6)-galactobiose | intracellular | 3.2.1.- | MetaCyc_GJFG_1425_MONOMER or MetaCyc_GJFG_1427_MONOMER or MetaCyc_GJFG_1428_MONOMER | -
MNXR61729_i | H2O + a plant arabinogalactan type I <=> a galactotetraose | intracellular | 3.2.1.89 | MetaCyc_GJFG_1416_MONOMER | -
MNXR2850_i | D-galacturonate <=> D-tagaturonate | intracellular | 5.3.1.12 | MetaCyc_GJFG_657_MONOMER | -
MNXR55552_i | H(+) + guanosine 3',5'-bis(diphosphate) + AMP <=> ATP + GDP(2-) | intracellular | 2.7.6.5 | MetaCyc_GJFG_1906_MONOMER | -
MNXR63988_i | H2O + dGDP + an oxidized NrdH glutaredoxin-like protein <=> GDP(2-) + a reduced NrdH glutaredoxin-like protein | intracellular | 1.17.4.- | - | -
MNXR63986_i | UDP + a reduced NrdH glutaredoxin-like protein <=> H2O + dUDP + an oxidized NrdH glutaredoxin-like protein | intracellular | 1.17.4.- | - | -
MNXR62119_i | CDP + an oxidized NrdH glutaredoxin-like protein <=> H2O + dCDP + a reduced NrdH glutaredoxin-like protein | intracellular | 1.17.4.- | - | -
MNXR63987_i | H2O + dADP + an oxidized NrdH glutaredoxin-like protein <=> ADP + a reduced NrdH glutaredoxin-like protein | intracellular | 1.17.4.- | - | -
MNXR20567_i | H(+) + N-acetyl-D-glucosamine 6-phosphate + ADP <=> N-acetyl-beta-D-glucosamine + ATP | intracellular | 2.7.1.59 | MetaCyc_GJFG_1056_MONOMER | -
MNXR63890_i | N-acetyl-beta-D-glucosamine + 1,6-anhydro-N-acetyl-beta-muramate <=> N-acetyl-β-D-glucosamine(anhydrous)-N-acetylmuramate + H2O | intracellular | 3.2.1.52 | MetaCyc_GJFG_1818_MONOMER or MetaCyc_GJFG_1819_MONOMER | -
MNXR61704_i | H2O + (1->3)-beta-D-xylan <=> a (1->3)-β-D-xylan oligosaccharide | intracellular | 3.2.1.32 | MetaCyc_GJFG_644_MONOMER | -
MNXR19789_i | H2O + a (1->3)-β-D-xylan oligosaccharide <=> beta-D-xylose | intracellular | 3.2.1.72 | - | -
MNXR61705_i | H2O + xylotetraose <=> beta-D-xylose | intracellular | 3.2.1.37 | MetaCyc_GJFG_643_MONOMER | -
2-O-(6-phospho-alpha-D-mannosyl)-D-glycerate 6-phosphomannohydrolase | H2O + 2-O-(6-phospho-alpha-D-mannosyl)-D-glycerate <=> D-glycerate + D-mannopyranose 6-phosphate(2-) | intracellular | 3.2.1.170 | MetaCyc_GJFG_813_MONOMER or MetaCyc_GJFG_1387_MONOMER | -
MNXR63871_i | ADP + single-stranded DNA + phosphate <=> a supercoiled duplex DNA + ATP | intracellular | - | MetaCyc_GJFG_493_MONOMER or MetaCyc_GJFG_1381_MONOMER | -
MNXR12826_i | H2O + folate <=> 4-\{[(2-amino-4-hydroxypteridin-6-yl)methyl]amino\}benzoate + glutamate(1-) | intracellular | 3.4.17.11 | MetaCyc_GJFG_587_MONOMER | -
MNXR49556_i | an epoxyqueuosine34 in tRNA <=> queuosine at position 34 of a tRNA | intracellular | - | - | -
MNXR23435_i | ethanol + phosphate <=> ethyl phosphate(2-) + H2O | intracellular | 3.1.3.1 | MetaCyc_GJFG_558_MONOMER | -
MNXR64180_i | a quinone + shikimate <=> a quinol + 3-Dehydroshikimate | intracellular | 1.1.5.8 | MetaCyc_GJFG_336_MONOMER | -
MNXR61727_i | H2O + a (1→4)-β-D-xylan <=> xylotetraose | intracellular | 3.2.1.8 | MetaCyc_GJFG_650_MONOMER or MetaCyc_GJFG_659_MONOMER or MetaCyc_GJFG_1347_MONOMER | -
MNXR24138_i | a DNA containing a apyrimidinic site <=> a damaged DNA pyrimidine | intracellular | 4.2.99.18 | MetaCyc_GJFG_1293_MONOMER | -
BIOMASS_REACTION | glycine + L-tyrosine zwitterion + L-aspartate(1-) + L-lysinium(1+) + L-threonine zwitterion + L-isoleucine zwitterion + L-leucine zwitterion + L-valine zwitterion + L-argininium(1+) + L-asparagine zwitterion + glutamate(1-) + L-glutamine zwitterion + L-proline + L-histidine zwitterion + L-alanine zwitterion + L-serine + L-cysteine zwitterion + L-methionine zwitterion + L-phenylalanine + L-tryptophan zwitterion + AMP + GMP(3-) + CMP + UMP(2-) + dAMP + dGMP(2-) + dCMP(2-) + dTMP + glycogen + ATP => ADP + phosphate + biomass | biomass | - | - | -
MNXR63848_i | H2O + beta-D-fructofuranoside <=> beta-D-fructofuranose + beta-D-fructofuranoside | intracellular | 3.2.1.26 | MetaCyc_GJFG_1112_MONOMER | -
MNXR19827_i | polypeptide <=> 2 polypeptide | intracellular | 3.4.11.-, 3.4.11.2, 3.4.21.- | MetaCyc_GJFG_1706_MONOMER | -